A KEGG organism pathway
Organism: Pedobacter sp. FW305-3-2-15-E-R2A2 (Prokaryotes > Bacteria > Bacteroidota > Pedobacter)
The steps and any description are KEGG's general ones. This genome's genes are matched to them by orthology.
Only part of this genome's gene assignments is listed here.

Reactions:
  D-Fructose 6-phosphate => D-Glucosamine 6-phosphate. L-Glutamine + D-Fructose 6-phosphate <=> L-Glutamate + D-Glucosamine 6-phosphate (R00768, EC 2.6.1.16). Catalysed by glutamine---fructose-6-phosphate transaminase (isomerizing): glmS (AAFF35_28295).
  UDP-N-acetyl-alpha-D-glucosamine => UDP-N-acetyl-3-(1-carboxyvinyl)-D-glucosamine. Phosphoenolpyruvate + UDP-N-acetyl-alpha-D-glucosamine <=> UDP-N-acetyl-3-(1-carboxyvinyl)-D-glucosamine + Orthophosphate (R00660, EC 2.5.1.7). Catalysed by UDP-N-acetylglucosamine 1-carboxyvinyltransferase: murA (AAFF35_22235).
  GDP-mannose => GDP-4-dehydro-6-deoxy-D-mannose. GDP-mannose <=> GDP-4-dehydro-6-deoxy-D-mannose + H2O (R00888, EC 4.2.1.47). Catalysed by GDPmannose 4,6-dehydratase: gmd (AAFF35_00090).
  UDP-glucose <=> UDP-alpha-D-galactose (R00291, EC 5.1.3.2). Catalysed by UDP-glucose 4-epimerase: galE (AAFF35_01525).

This pathway is Biosynthesis of nucleotide sugars - Pedobacter sp. FW305-3-2-15-E-R2A2.
KEGG pathway pedf01250
Class: Pathway map
